Selenoamino acid metabolism in an organism or community that the file does not name
Subsystem of 364 (emmaatlls/git_repository_emma), a genome-scale metabolic model of an organism or community that the file does not name. It holds 6 reactions and 3 genes.
The model file names no subsystems; reactions are grouped by the subsystem or pathway that their identifiers have in BiGG, VMH, KEGG or MetaCyc, so a group may be only a fragment of its pathway.

1. Se-Adenosylselenohomocysteine hydrolase (SEAHCYSHYD), EC 3.3.1.1
   H2O + Se-Adenosylselenohomocysteine => Adenosine + Selenohomocysteine  (cytosol)
   Genes: POLKBP_00313
   MetaNetX MNXR104302

2. Se-Adenosylselenohomocysteine hydrolase (SEAHCYSHYD_1), EC 3.3.1.1
   H2O + Se-Adenosylselenohomocysteine <=> Adenosine + Selenohomocysteine  (cytosol)
   MetaNetX MNXR104302

3. Selenate adenylyltransferase (SELADT), EC 2.7.7.4
   ATP + H+ + Selenate => Adenylylselenate + Diphosphate  (cytosol)
   MetaNetX MNXR104310

4. Adenylyl-selenate kinase (ADSELK), EC 2.7.1.25
   Adenylylselenate + ATP => 3'-Phosphoadenylylselenate + ADP + H+  (cytosol)
   MetaNetX MNXR95491

5. O3-Acetyl-L-serine acetate-lyase (adding hydrogen sulfide), cytosol (ACSERL), EC 2.5.1.47
   O-Acetyl-L-serine + Selenide => Acetate + Selenocysteine  (cytosol)
   KEGG R03601; MetaNetX MNXR95414

6. Selenocysteine lyase (nadph) (SELCYSLY3)
   Nicotinamide adenine dinucleotide phosphate - reduced + Selenocysteine => L-Alanine + Nicotinamide adenine dinucleotide phosphate + Selenide  (cytosol)
   Genes: POLKBP_00664 or POLKBP_00668
   MetaNetX MNXR104313

Genes: POLKBP_00313, POLKBP_00664, POLKBP_00668